SRR9222313.asm1 (Gibbons-Lab/2021_microbiome_course_data): Transport (part 2 of 2)
Organism: an organism or community that the file does not name
181 reactions and 129 genes.
The model file names no subsystems; reactions are grouped by the subsystem or pathway that their identifiers have in BiGG, VMH, KEGG or MetaCyc, so a group may be only a fragment of its pathway.

94. MALTHPabc
   ATP [cytosol] + H2O [cytosol] + Maltoheptaose [extracellular space] -> ADP [cytosol] + H+ [cytosol] + Maltoheptaose [cytosol] + Phosphate [cytosol]
   Genes: k141_25_220
   MetaNetX MNXR101352

95. Maltohexaose transport via ABC system
   ATP [cytosol] + H2O [cytosol] + Maltohexaose [extracellular space] -> ADP [cytosol] + H+ [cytosol] + Maltohexaose [cytosol] + Phosphate [cytosol]
   Genes: k141_25_218 and k141_25_219 and k141_25_220
   MetaNetX MNXR101353

96. Maltotriose transport via ABC system, EC 3.6.3
   ATP [cytosol] + H2O [cytosol] + Maltotriose [extracellular space] -> ADP [cytosol] + H+ [cytosol] + Maltotriose [cytosol] + Phosphate [cytosol]
   Genes: k141_25_219 or (k141_25_218 and k141_25_219 and k141_25_220)
   MetaNetX MNXR101358

97. Maltose transport via ABC system, EC 3.6.3.19
   ATP [cytosol] + H2O [cytosol] + Maltose [extracellular space] -> ADP [cytosol] + H+ [cytosol] + Maltose [cytosol] + Phosphate [cytosol]
   Genes: k141_25_219 or k141_25_220 or (k141_25_218 and k141_25_219) or (k141_25_217 and k141_25_218 and k141_25_219)
   Rhea 22132, 22133; MetaNetX MNXR101362

98. Maltose transport via PEP:Pyr PTS
   Maltose [extracellular space] + Phosphoenolpyruvate [cytosol] -> Maltose 6'-phosphate [cytosol] + Pyruvate [cytosol]
   Genes: k141_18_104 or (k141_30_73 and k141_30_74) or (k141_30_73 and k141_30_74 and k141_40_40)
   MetaNetX MNXR101363

99. MAN1P transport inout via proton symport
   H+ [extracellular space] + D-Mannose 1-phosphate [extracellular space] <-> H+ [cytosol] + D-Mannose 1-phosphate [cytosol]
   MetaNetX MNXR101377

100. Mannobiose transport via ABC transporter
   ATP [cytosol] + H2O [cytosol] + Mannobiose (beta-1,4) [extracellular space] -> ADP [cytosol] + H+ [cytosol] + Mannobiose (beta-1,4) [cytosol] + Phosphate [cytosol]
   Genes: k141_18_56
   MetaNetX MNXR101393

101. Mannotriose transport via ABC transporter
   ATP [cytosol] + H2O [cytosol] + Mannotriose (beta-1,4) [extracellular space] -> ADP [cytosol] + H+ [cytosol] + Mannotriose (beta-1,4) [cytosol] + Phosphate [cytosol]
   Genes: k141_18_56
   MetaNetX MNXR101398

102. Mannotetraose transport via ABC transporter
   ATP [cytosol] + H2O [cytosol] + Mannotetraose [extracellular space] -> ADP [cytosol] + H+ [cytosol] + Mannotetraose [cytosol] + Phosphate [cytosol]
   Genes: k141_18_56
   MetaNetX MNXR101399

103. D-mannose transport via PEP:Pyr PTS
   D-Mannose [extracellular space] + Phosphoenolpyruvate [cytosol] -> D-Mannose 6-phosphate [cytosol] + Pyruvate [cytosol]
   Genes: k141_40_163 or k141_5_26 or (k141_40_163 and k141_40_165) or (k141_40_163 and k141_40_168) or (k141_40_164 and k141_40_167) or (k141_30_73 and k141_30_74 and k141_40_163) or (k141_30_73 and k141_30_74 and k141_40_164) or (k141_30_73 and k141_30_74 and k141_40_165) or (k141_30_73 and k141_30_74 and k141_5_26) or (k141_30_73 and k141_30_74 and k141_40_40 and k141_5_26)
   MetaNetX MNXR101401

104. Melibiose transport (transport mechanism unknown - evidence from biolog data)
   Melibiose [extracellular space] <-> Melibiose [cytosol]

105. Melibiose transport via ABC system (import)
   ATP [cytosol] + H2O [cytosol] + Melibiose [extracellular space] -> ADP [cytosol] + H+ [cytosol] + Melibiose [cytosol] + Phosphate [cytosol]
   Genes: k141_25_219
   MetaNetX MNXR138586

106. D-methionine transport via ABC system
   ATP [cytosol] + H2O [cytosol] + D-Methionine [extracellular space] -> ADP [cytosol] + H+ [cytosol] + D-Methionine [cytosol] + Phosphate [cytosol]
   Genes: (k141_40_143 and k141_40_144) or (k141_40_141 and k141_40_143 and k141_40_144) or (k141_17_168 and k141_18_74 and k141_25_185 and k141_25_186 and k141_40_140)
   Rhea 29767, 29768; MetaNetX MNXR101472

107. L-Methionine S-oxide transport via ABC system
   ATP [cytosol] + H2O [cytosol] + L-Methionine Sulfoxide [extracellular space] -> ADP [cytosol] + H+ [cytosol] + L-Methionine Sulfoxide [cytosol] + Phosphate [cytosol]
   Genes: k141_40_144 or (k141_40_141 and k141_40_144)

108. L-Methionine R-oxide transport via ABC system
   ATP [cytosol] + H2O [cytosol] + L-methionine-R-sulfoxide [extracellular space] -> ADP [cytosol] + H+ [cytosol] + L-methionine-R-sulfoxide [cytosol] + Phosphate [cytosol]
   Genes: k141_40_144 or (k141_40_141 and k141_40_144)

109. L methionine R oxide transport via ABC system
   ATP [cytosol] + H2O [cytosol] + L methionine R oxide [extracellular space] -> ADP [cytosol] + H+ [cytosol] + L methionine R oxide [cytosol] + Phosphate [cytosol]
   Genes: (k141_40_143 and k141_40_144) or (k141_17_168 and k141_18_74 and k141_25_185 and k141_25_186 and k141_40_140)
   MetaNetX MNXR101487

110. L methionine S oxide transport via ABC system
   ATP [cytosol] + H2O [cytosol] + L Methionine S oxide [extracellular space] -> ADP [cytosol] + H+ [cytosol] + L Methionine S oxide [cytosol] + Phosphate [cytosol]
   Genes: (k141_40_143 and k141_40_144) or (k141_17_168 and k141_18_74 and k141_25_185 and k141_25_186 and k141_40_140)
   MetaNetX MNXR101482

111. L-methionine transport via ABC system
   ATP [cytosol] + H2O [cytosol] + L-Methionine [extracellular space] -> ADP [cytosol] + H+ [cytosol] + L-Methionine [cytosol] + Phosphate [cytosol]
   Genes: k141_13_114 or k141_13_115 or k141_18_74 or k141_25_106 or k141_25_107 or k141_40_144 or (k141_40_141 and k141_40_144) or (k141_40_143 and k141_40_144) or (k141_40_141 and k141_40_143 and k141_40_144) or (k141_17_168 and k141_18_74 and k141_25_185 and k141_25_186 and k141_40_140)
   Rhea 29779, 29780; MetaNetX MNXR101489

112. Mannitol transport via PEP:Pyr PTS
   D-Mannitol [extracellular space] + Phosphoenolpyruvate [cytosol] -> D-Mannitol 1-phosphate [cytosol] + Pyruvate [cytosol]
   Genes: k141_30_73 and k141_30_74
   MetaNetX MNXR101677

113. Methanesulfonate transport via ABC system
   ATP [cytosol] + H2O [cytosol] + Methanesulfonate [extracellular space] -> ADP [cytosol] + H+ [cytosol] + Methanesulfonate [cytosol] + Phosphate [cytosol]
   Genes: k141_18_56
   MetaNetX MNXR101741

114. Nitrite transport in via proton symport, reversible
   H+ [extracellular space] + Nitrite [extracellular space] -> H+ [cytosol] + Nitrite [cytosol]
   Genes: k141_41_27
   MetaNetX MNXR101984

115. OXAt_1
   Oxalate [extracellular space] <-> Oxalate [cytosol]

116. L phenylalanine reversible transport via proton symport
   H+ [extracellular space] + L-Phenylalanine [extracellular space] -> H+ [cytosol] + L-Phenylalanine [cytosol]
   Genes: k141_13_207
   Rhea 28923, 28924; MetaNetX MNXR102635

117. Phosphate transport via ABC system, EC 3.6.3.27
   ATP [cytosol] + H2O [cytosol] + Phosphate [extracellular space] -> ADP [cytosol] + H+ [cytosol] + 2 Phosphate [cytosol]
   Genes: k141_25_204 or k141_25_205 or k141_25_206 or k141_25_208 or (k141_25_206 and k141_25_208) or (k141_25_205 and k141_25_206 and k141_25_208) or (k141_25_204 and k141_25_205 and k141_25_206 and k141_25_208) or (k141_25_204 and k141_25_205 and k141_25_206 and k141_25_207 and k141_25_208)
   Rhea 24440, 24441; MetaNetX MNXR102870

118. Phosphate transport in/out via three Na+ symporter
   3 Sodium [extracellular space] + Phosphate [extracellular space] -> 3 Sodium [cytosol] + Phosphate [cytosol]
   Genes: k141_13_213
   MetaNetX MNXR102874

119. Propanoyl phosphate transport (transport mechanism unknown - evidence from biolog data)
   Propanoyl phosphate [extracellular space] <-> Propanoyl phosphate [cytosol]

120. Diphosphate transport in via ABC system
   ATP [cytosol] + H2O [cytosol] + Diphosphate [extracellular space] -> ADP [cytosol] + H+ [cytosol] + Phosphate [cytosol] + Diphosphate [cytosol]
   Genes: k141_25_204 and k141_25_205 and k141_25_206 and k141_25_207 and k141_25_208
   MetaNetX MNXR103111

121. Tripeptide Opp3 transport
   ATP [cytosol] + H2O [cytosol] + Proline-histidine-glutamine tripeptide [extracellular space] -> ADP [cytosol] + H+ [cytosol] + Phosphate [cytosol] + Proline-histidine-glutamine tripeptide [cytosol]
   Genes: k141_41_16 and k141_6_53 and k141_6_54

122. L-proline transport via ABC system
   ATP [cytosol] + H2O [cytosol] + L-Proline [extracellular space] -> ADP [cytosol] + H+ [cytosol] + Phosphate [cytosol] + L-Proline [cytosol]
   Genes: k141_13_114 or k141_13_115 or k141_18_74 or k141_25_106 or k141_25_107 or k141_25_145 or k141_3_32 or k141_41_175 or k141_5_42 or (k141_25_145 and k141_25_146)
   Rhea 29815, 29816; MetaNetX MNXR103210

123. Putrescine transport via ABC system, EC 3.6.3.31
   ATP [cytosol] + H2O [cytosol] + Putrescine [extracellular space] -> ADP [cytosol] + H+ [cytosol] + Phosphate [cytosol] + Putrescine [cytosol]
   Genes: k141_17_22 or k141_41_175 or (k141_17_20 and k141_17_21 and k141_17_22) or (k141_17_19 and k141_17_20 and k141_17_21 and k141_17_22)
   Rhea 29995, 29996; MetaNetX MNXR103338

124. Quinate transport (transport mechanism unknown - evidence from biolog data)
   Quinate [extracellular space] <-> Quinate [cytosol]

125. Riboflavin transport in via proton symport
   H+ [extracellular space] + Riboflavin C17H20N4O6 [extracellular space] -> H+ [cytosol] + Riboflavin C17H20N4O6 [cytosol]
   Genes: k141_41_173 and k141_41_174 and k141_41_175
   MetaNetX MNXR104030

126. L-Rhamnose transport (transport mechanism unknown - evidence from biolog data)
   L-Rhamnose [extracellular space] <-> L-Rhamnose [cytosol]

127. L-rhamnose transport (ATP-dependent)
   ATP [cytosol] + H2O [cytosol] + L-Rhamnose [extracellular space] -> ADP [cytosol] + H+ [cytosol] + Phosphate [cytosol] + L-Rhamnose [cytosol]
   Genes: k141_6_53 and k141_6_54
   MetaNetX MNXR104040

128. Salicin transport via PEP:Pyr PTS
   Phosphoenolpyruvate [cytosol] + Salicin [extracellular space] -> Pyruvate [cytosol] + Salicin 6-phosphate [cytosol]
   Genes: (k141_18_104 and k141_30_74) or (k141_30_73 and k141_30_74) or (k141_13_205 and k141_30_73 and k141_30_74)
   MetaNetX MNXR104266

129. SALCt
   Salicylate [extracellular space] <-> Salicylate [cytosol]

130. Tripeptide transport
   ATP [cytosol] + H2O [cytosol] + Serine-glutamine-glycine tripeptide [extracellular space] -> ADP [cytosol] + H+ [cytosol] + Phosphate [cytosol] + Serine-glutamine-glycine tripeptide [cytosol]
   Genes: k141_41_16 and k141_6_53 and k141_6_54

131. L-serine transport via ABC system (periplasm)
   ATP [cytosol] + H2O [cytosol] + L-Serine [periplasm] -> ADP [cytosol] + H+ [cytosol] + Phosphate [cytosol] + L-Serine [cytosol]
   Genes: k141_40_197 and k141_40_198 and k141_40_199 and k141_40_200
   MetaNetX MNXR104351

132. L serine reversible transport via proton symport
   H+ [extracellular space] + L-Serine [extracellular space] -> H+ [cytosol] + L-Serine [cytosol]
   Genes: k141_13_207
   Rhea 28887, 28888; MetaNetX MNXR104352

133. Siderophore Mediated Iron Acquisition: Staphyloferrin A transport via ABC
   ATP [cytosol] + H2O [cytosol] + Iron bound extracellular staphyloferrin B [extracellular space] -> ADP [cytosol] + Fe2+ [cytosol] + H+ [cytosol] + Phosphate [cytosol] + Staphyloferrin B [cytosol]
   Genes: k141_13_35 and k141_13_36

134. STFRNBt
   Staphyloferrin B [cytosol] -> Staphyloferrin B [extracellular space]
   Genes: k141_13_98

135. Siderophore Mediated Iron Acquisition: Staphyloferrin B transport via ABC
   ATP [cytosol] + H2O [cytosol] + Iron bound extracellular staphyloferrin A [extracellular space] -> ADP [cytosol] + Fe2+ [cytosol] + H+ [cytosol] + Phosphate [cytosol] + Staphyloferrin A [cytosol]
   Genes: k141_13_35

136. Siderophore Mediated Iron Acquisition: Staphyloferrin A export
   ATP [cytosol] + H2O [cytosol] + Staphyloferrin A [cytosol] -> ADP [cytosol] + H+ [cytosol] + Phosphate [cytosol] + Staphyloferrin A [extracellular space]
   Genes: k141_13_35 and k141_13_36

137. Sulfate transport in via proton symport
   H+ [extracellular space] + Sulfate [extracellular space] -> H+ [cytosol] + Sulfate [cytosol]
   Genes: k141_13_6
   Rhea 28574, 28575; MetaNetX MNXR104466

138. Spermidine transport via ABC system, EC 3.6.3.31
   ATP [cytosol] + H2O [cytosol] + Spermidine [extracellular space] -> ADP [cytosol] + H+ [cytosol] + Phosphate [cytosol] + Spermidine [cytosol]
   Genes: k141_17_20 or k141_17_22 or (k141_17_20 and k141_17_21 and k141_17_22) or (k141_17_19 and k141_17_20 and k141_17_21 and k141_17_22)
   Rhea 29999, 30000; MetaNetX MNXR104494

139. Sucrose ABC transporter (periplasm)
   ATP [cytosol] + H2O [cytosol] + Sucrose [periplasm] -> ADP [cytosol] + H+ [cytosol] + Phosphate [cytosol] + Sucrose [cytosol]
   Genes: k141_25_220
   MetaNetX MNXR104639

140. Sucrose transport via PEP:Pyr PTS
   Phosphoenolpyruvate [cytosol] + Sucrose [extracellular space] -> Pyruvate [cytosol] + Sucrose 6-phosphate [cytosol]
   Genes: k141_17_255 or (k141_30_73 and k141_30_74) or (k141_13_205 and k141_30_73 and k141_30_74) or (k141_17_255 and k141_30_73 and k141_30_74)
   MetaNetX MNXR104643

141. Sulfate transport via ABC system, EC 3.6.3.25
   ATP [cytosol] + H2O [cytosol] + Sulfate [extracellular space] -> ADP [cytosol] + H+ [cytosol] + Phosphate [cytosol] + Sulfate [cytosol]
   Genes: k141_13_6 or k141_18_51 or k141_25_145 or k141_25_168 or k141_3_32 or (k141_17_21 and k141_25_205)
   Rhea 10192, 10193; MetaNetX MNXR104655

142. Sulfur diffusion
   Sulfur [extracellular space] <-> Sulfur [cytosol]
   Genes: none (spontaneous)
   MetaNetX MNXR138845

143. Tartrate/succinate antiporter
   Succinate [cytosol] + L-tartrate [extracellular space] <-> Succinate [extracellular space] + L-tartrate [cytosol]
   Rhea 29259, 29260; MetaNetX MNXR104723

144. Thiamine transport via ABC system
   ATP [cytosol] + H2O [cytosol] + Thiamin [extracellular space] -> ADP [cytosol] + H+ [cytosol] + Phosphate [cytosol] + Thiamin [cytosol]
   Genes: k141_40_148 or (k141_40_148 and k141_40_149)
   MetaNetX MNXR138862

145. L threonine reversible transport via proton symport
   H+ [extracellular space] + L-Threonine [extracellular space] -> H+ [cytosol] + L-Threonine [cytosol]
   Genes: k141_13_207
   Rhea 28883, 28884; MetaNetX MNXR104850

146. Trehalose  transport via ABC system
   ATP [cytosol] + H2O [cytosol] + Trehalose [extracellular space] -> ADP [cytosol] + H+ [cytosol] + Phosphate [cytosol] + Trehalose [cytosol]
   Genes: k141_25_219 or k141_25_220
   MetaNetX MNXR104930

147. Trehalose transport via PEP:Pyr PTS, EC 2.7.1.69
   Phosphoenolpyruvate [cytosol] + Trehalose [extracellular space] -> Pyruvate [cytosol] + Alpha,alpha'-Trehalose 6-phosphate [cytosol]
   Genes: k141_40_40 or (k141_17_255 and k141_30_73 and k141_30_74)
   MetaNetX MNXR104931

148. L tryptophan reversible transport via proton symport
   H+ [extracellular space] + L-Tryptophan [extracellular space] -> H+ [cytosol] + L-Tryptophan [cytosol]
   Genes: k141_13_207
   Rhea 28879, 28880; MetaNetX MNXR104950

149. Thiosulfate permease
   H+ [extracellular space] + Thiosulfate [extracellular space] -> H+ [cytosol] + Thiosulfate [cytosol]
   Genes: k141_41_43

150. Thiosulfate transport via ABC system, EC 3.6.3.25
   ATP [cytosol] + H2O [cytosol] + Thiosulfate [extracellular space] -> ADP [cytosol] + H+ [cytosol] + Phosphate [cytosol] + Thiosulfate [cytosol]
   Genes: k141_18_51 or k141_3_32
   Rhea 29871, 29872; MetaNetX MNXR104964

151. L tyrosine reversible transport via proton symport
   H+ [extracellular space] + L-Tyrosine [extracellular space] -> H+ [cytosol] + L-Tyrosine [cytosol]
   Genes: k141_13_207
   Rhea 28875, 28876; MetaNetX MNXR105003

152. Urate permease
   H+ [extracellular space] + Urate [extracellular space] -> H+ [cytosol] + Urate [cytosol]
   Genes: k141_18_55
   MetaNetX MNXR105146

153. Uracil transport in via proton symport
   H+ [extracellular space] + Uracil [extracellular space] -> H+ [cytosol] + Uracil [cytosol]
   Genes: k141_13_191 or k141_18_55
   Rhea 29239, 29240; MetaNetX MNXR105148

154. L-valine transport via ABC system
   ATP [cytosol] + H2O [cytosol] + L-Valine [extracellular space] -> ADP [cytosol] + H+ [cytosol] + Phosphate [cytosol] + L-Valine [cytosol]
   Genes: k141_13_114 or k141_13_115 or k141_18_74 or k141_25_106 or k141_25_107 or (k141_40_197 and k141_40_198 and k141_40_199 and k141_40_200)
   Rhea 29803, 29804; MetaNetX MNXR105187

155. L valine reversible transport via proton symport
   H+ [extracellular space] + L-Valine [extracellular space] -> H+ [cytosol] + L-Valine [cytosol]
   Genes: k141_18_65
   MetaNetX MNXR105188

156. Xanthine transport in via proton symport
   H+ [extracellular space] + Xanthine [extracellular space] -> H+ [cytosol] + Xanthine [cytosol]
   Genes: k141_18_55
   Rhea 29663, 29664; MetaNetX MNXR105227

157. D-xylose transport via ABC system
   ATP [cytosol] + H2O [cytosol] + D-Xylose [extracellular space] -> ADP [cytosol] + H+ [cytosol] + Phosphate [cytosol] + D-Xylose [cytosol]
   Genes: k141_18_56 or k141_25_76 or (k141_6_53 and k141_6_54)
   Rhea 29899, 29900; MetaNetX MNXR105268

158. Zinc transport via ABC system, EC 3.6.3.5
   ATP [cytosol] + H2O [cytosol] + Zinc [extracellular space] -> ADP [cytosol] + H+ [cytosol] + Phosphate [cytosol] + Zinc [cytosol]
   Genes: k141_13_65 or k141_30_42 or (k141_40_37 and k141_40_38) or (k141_25_98 and k141_30_41 and k141_30_42) or (k141_25_98 and k141_40_37 and k141_40_38)
   Rhea 29795, 29796; MetaNetX MNXR105281

159. Facilitated diffusion
   Folate [extracellular space] -> Folate [cytosol]
   Genes: k141_41_173 and k141_41_174 and k141_41_175
   MetaNetX MNXR105408

160. Acetoin transport via ABC system
   R Acetoin [extracellular space] + ATP [cytosol] + H2O [cytosol] -> R Acetoin [cytosol] + ADP [cytosol] + H+ [cytosol] + Phosphate [cytosol]
   Genes: k141_13_185 or (k141_13_184 and k141_13_185 and k141_13_53)
   MetaNetX MNXR95424

161. Acetoin efflux  via ABC system
   R Acetoin [cytosol] + ATP [cytosol] + H2O [cytosol] -> R Acetoin [extracellular space] + ADP [cytosol] + H+ [cytosol] + Phosphate [cytosol]
   Genes: k141_13_184 and k141_13_185 and k141_13_53
   MetaNetX MNXR95425

162. Choline transport via ABC system
   ATP [cytosol] + Choline [extracellular space] + H2O [cytosol] -> ADP [cytosol] + Choline [cytosol] + H+ [cytosol] + Phosphate [cytosol]
   Genes: k141_25_145 or (k141_25_145 and k141_25_146)
   Rhea 38715, 38716; MetaNetX MNXR96691

163. T00114b
   ATP [cytosol] + Choline [cytosol] + H2O [cytosol] -> ADP [cytosol] + Choline [extracellular space] + H+ [cytosol] + Phosphate [cytosol]
   Genes: k141_25_145

164. Cobalt (Co+2) transport via diffusion (extracellular to cytoplasm)
   Co2+ [cytosol] <-> Co2+ [extracellular space]
   Genes: k141_16_12 or k141_17_270
   Rhea 28578, 28579; MetaNetX MNXR96821

165. Cobalt transport via ABC system
   ATP [cytosol] + Co2+ [extracellular space] + H2O [cytosol] -> ADP [cytosol] + Co2+ [cytosol] + H+ [cytosol] + Phosphate [cytosol]
   Genes: k141_25_150 or k141_40_148 or k141_41_174 or (k141_41_173 and k141_41_174 and k141_41_175)
   Rhea 32779, 32780; MetaNetX MNXR96862

166. Copper transport via ABC system, EC 3.6.3.4
   ATP [cytosol] + Copper [extracellular space] + H2O [cytosol] -> ADP [cytosol] + Copper [cytosol] + H+ [cytosol] + Phosphate [cytosol]
   Genes: k141_17_81 or k141_25_165
   Rhea 10376, 10377; MetaNetX MNXR96952

167. Copper export via ATPase, EC 3.6.3.4
   ATP [cytosol] + Copper [cytosol] + H2O [cytosol] -> ADP [cytosol] + Copper [extracellular space] + H+ [cytosol] + Phosphate [cytosol]
   Genes: k141_17_81 or k141_25_165 or (k141_17_81 and k141_25_165)
   Rhea 10376, 10377; MetaNetX MNXR96950

168. Potassium transport via uniport (facilitated diffusion)
   Potassium [extracellular space] <-> Potassium [cytosol]
   Genes: k141_24_2 or k141_40_121 or k141_40_150 or k141_6_39
   Rhea 29463, 29464; MetaNetX MNXR100950

169. Ammonium transport out via K+ antiport
   Potassium [cytosol] + Ammonium [extracellular space] -> Potassium [extracellular space] + Ammonium [cytosol]
   Genes: k141_13_220
   MetaNetX MNXR101952

170. Magnesium transport via ABC system, EC 3.6.3.2
   ATP [cytosol] + H2O [cytosol] + Magnesium [extracellular space] -> ADP [cytosol] + H+ [cytosol] + Magnesium [cytosol] + Phosphate [cytosol]
   Genes: k141_13_158 or k141_17_270
   Rhea 10260, 10261; MetaNetX MNXR101505

171. Magnesium transport in/out via permease (no H+)
   Magnesium [cytosol] <-> Magnesium [extracellular space]
   Genes: k141_16_12 or k141_17_270
   Rhea 29827, 29828; MetaNetX MNXR101507

172. Manganese transport via ABC system, EC 3.6.3.35
   ATP [cytosol] + H2O [cytosol] + Manganese [extracellular space] -> ADP [cytosol] + H+ [cytosol] + Manganese [cytosol] + Phosphate [cytosol]
   Genes: k141_17_269 or k141_30_42 or (k141_30_41 and k141_30_42) or (k141_30_40 and k141_30_41 and k141_30_42)
   Rhea 17365, 17366; MetaNetX MNXR101680

173. T0034b, EC 3.6.3.35
   ATP [cytosol] + H2O [cytosol] + Manganese [cytosol] -> ADP [cytosol] + H+ [cytosol] + Manganese [extracellular space] + Phosphate [cytosol]
   Genes: k141_30_41

174. Manganese transport in via proton symport
   H+ [extracellular space] + Manganese [extracellular space] -> H+ [cytosol] + Manganese [cytosol]
   Genes: k141_30_16
   Rhea 29007, 29008; MetaNetX MNXR101681

175. Mn2t
   2 H+ [extracellular space] + Manganese [cytosol] -> 2 H+ [cytosol] + Manganese [extracellular space]
   Genes: k141_30_16

176. Molybdate transport via ABC system, EC 3.6.3.29
   ATP [cytosol] + H2O [cytosol] + Molybdate [extracellular space] -> ADP [cytosol] + H+ [cytosol] + Molybdate [cytosol] + Phosphate [cytosol]
   Genes: k141_17_241 or k141_18_22 or k141_3_32
   Rhea 22020, 22021; MetaNetX MNXR101689

177. T06232b, EC 3.6.3.29
   ATP [cytosol] + H2O [cytosol] + Molybdate [cytosol] -> ADP [cytosol] + H+ [cytosol] + Molybdate [extracellular space] + Phosphate [cytosol]
   Genes: k141_18_22

178. Nickel transport via ABC system, EC 3.6.3.24
   ATP [cytosol] + H2O [cytosol] + Nickel [extracellular space] -> ADP [cytosol] + H+ [cytosol] + Nickel [cytosol] + Phosphate [cytosol]
   Genes: k141_40_143 or (k141_6_19 and k141_6_56)
   Rhea 15557, 15558; MetaNetX MNXR101959

179. Nickel transport in/out via permease(noH+)
   Nickel [cytosol] <-> Nickel [extracellular space]
   Rhea 29831, 29832; MetaNetX MNXR101958

180. D-ribose transport via ABC system, EC 3.6.3.17
   ATP [cytosol] + H2O [cytosol] + D-Ribose [extracellular space] -> ADP [cytosol] + H+ [cytosol] + Phosphate [cytosol] + D-Ribose [cytosol]
   Genes: k141_25_220 or k141_25_76 or (k141_25_76 and k141_40_197)
   Rhea 29903, 29904; MetaNetX MNXR104034

181. D ribose transport out via ABC system
   ATP [cytosol] + H2O [cytosol] + D-Ribose [cytosol] -> ADP [cytosol] + H+ [cytosol] + Phosphate [cytosol] + D-Ribose [extracellular space]
   Genes: k141_25_76 and k141_40_197
   Rhea 29903, 29904; MetaNetX MNXR104035